Thiamine metabolism in Nocardia veterana NBRC 100344
Subsystem of 1206743.4 (emmamglass/ProbioticsAndWomensHealth), a genome-scale metabolic model of Nocardia veterana NBRC 100344. It holds 9 reactions and 14 genes.
The model file names no subsystems; reactions are grouped by the subsystem or pathway that their identifiers have in BiGG, VMH, KEGG or MetaCyc, so a group may be only a fragment of its pathway.
Identifiers like nno:NONO_c52950 are KEGG genes, often of other species, which seem to stand in for this genome's matching genes.

- Glyceraldehyde3-phosphate + Pyruvate + H+ → 1-deoxy-D-xylulose5-phosphate + CO2 in the cytosol. 1-Deoxy-D-Xylulose-5-Phosphate Synthase (EC 2.2.1.7), encoded by nno:NONO_c52950 or nno:NONO_c55640.
- Toxopyrimidine + ATP ⇌ ADP + H+ + 4-Amino-5-phosphomethyl-2-methylpyrimidine in the cytosol. Hydroxymethylpyrimidine Kinase (Phosphorylating) (EC 2.7.1.49), encoded by nno:NONO_c71830.
- 4-Amino-5-phosphomethyl-2-methylpyrimidine + ATP ⇌ ADP + 4-Amino-2-methyl-5-diphosphomethylpyrimidine in the cytosol. Hydroxymethylpyrimidine Phosphokinase (EC 2.7.4.7), encoded by nno:NONO_c71830.
- 4-Methyl-5--2-phosphoethyl-thiazole + 4-Amino-2-methyl-5-diphosphomethylpyrimidine + H+ ⇌ PPi + Thiamine phosphate in the cytosol. Tmp-Ppase (EC 2.5.1.3), encoded by mett:CIT01_02140 or nno:NONO_c72070.
- Thiamine phosphate + H2O → Thiamin + Phosphate + H+ in the cytosol. Rxnqt-4191.D (EC 3.1.3.-, 3.1.3.100, 3.1.3.2), encoded by psuu:Psuf_007680 or ntp:CRH09_00980 or ntp:CRH09_32465 or llm:llmg_1854.
- TPP + H2O ⇌ Phosphate + H+ + Thiamine phosphate in the cytosol. Thiamin Diphosphate Phosphohydrolase (EC 3.6.1.15), encoded by psuu:Psuf_007680 or ntp:CRH09_00980 or ntp:CRH09_32465.
- ATP + Thiamine phosphate → ADP + TPP in the cytosol. ATP:thiamin-phosphate phosphotransferase (EC 2.7.4.16), encoded by nno:NONO_c56640 or oca:OCAR_5866.
- ADP + Thiamine phosphate → ATP + Thiamin in the cytosol. ATP:thiamine phosphotransferase (EC 2.7.1.89), encoded by opr:Ocepr_0718 or laqu:R2C4_17525.
- Glycine → Iminoglycine + 2 H+ in the cytosol. glycine oxidase (EC 1.4.3.19), encoded by nno:NONO_c72060.

Genes: nno:NONO_c52950, nno:NONO_c55640, psuu:Psuf_007680, ntp:CRH09_00980, ntp:CRH09_32465, llm:llmg_1854, mett:CIT01_02140, nno:NONO_c72070, nno:NONO_c71830, nno:NONO_c56640, oca:OCAR_5866, opr:Ocepr_0718, laqu:R2C4_17525, nno:NONO_c72060